Organism: Prevotella corporis DSM 18810 = JCM 8529
Category: Metabolite Pathway / Metabolic
Propagated by homology from SMP0000944

Description
The sulfur metabolism pathway starts in three possible ways. The first is the uptake of sulfate through an active transport reaction via a sulfate transport system containing an ATP-binding protein which hydrolyses ATP. Sulfate is converted by the sulfate adenylyltransferase enzymatic complex to adenosine phosphosulfate through the addition of adenine from a molecule of ATP, along with one phosphate group. Adenosine phosphosulfate is further converted to phoaphoadenosine phosphosulfate through an ATP hydrolysis and dehydrogenation reaction by the adenylyl-sulfate kinase. Phoaphoadenosine phosphosulfate is finally dehydrogenated and converted to sulfite by phosphoadenosine phosphosulfate reductase. This reaction requires magnesium, and adenosine 3',5'-diphosphate is the bi-product. A thioredoxin is also oxidized. Sulfite can also be produced from the dehydrogenation of cyanide along with the conversion of thiosulfate to thiocyanate by the thiosulfate sulfurtransferase enzymatic complex. Sulfite next undergoes a series of reactions that lead to the production of pyruvic acid, which is a precursor for pathways such as gluconeogenesis. The first reaction in this series is the conversion of sulfite to hydrogen sulfide through hygrogenation and the deoxygenation of sulfite to form a water molecule. The reaction is catalyzed by the sulfite reductase [NADPH] flavoprotein alpha and beta components. Siroheme, 4Fe-4S, flavin mononucleotide, and FAD function as cofactors or prosthetic groups. Hydrogen sulfide next undergoes dehydrogenation in a reversible reaction to form L-Cysteine and acetic acid, via the cysteine synthase complex and the coenzyme pyridoxal 5'-phosphate. L-Cysteine is dehydrogenated and converted to 2-aminoacrylic acid (a bronsted acid) and hydrogen sulfide(which may be reused) by a larger enzymatic complex composed of cysteine synthase A/B, protein malY, cystathionine-β-lyase, and tryptophanase, along with the coenzyme pyridoxal 5'-phosphate. 2-aminoacrylic acid isomerizes to 2-iminopropanoate, which along with a water molecule and a hydrogen ion is lastly converted to pyruvic acid and ammonium in a spontaneous fashion. The second possible initial starting point for sulfur metabolism is the import of taurine(an alternate sulfur source) into the cytoplasm via the taurine ABC transporter complex. Taurine, oxoglutaric acid, and oxygen are converted to sulfite by the alpha-ketoglutarate-dependent taurine dioxygenase. Carbon dioxide, succinic acid, and aminoacetaldehyde are bi-products of this reaction. Sulfite next enters pyruvic acid synthesis as already described. The third variant of sulfur metabolism starts with the import of an alkyl sulfate, in this case 1-butanesulfonate, into the cytoplasm via an aliphatic sulfonate ABC transporter complex which hydrolyses ATP. 1-butanesulfonate is dehydrogenated and along with oxygen is converted to sulfite and betaine aldehyde by the FMNH2-dependent alkanesulfonate monooxygenase enzyme. Water and flavin mononucleotide(which is used in a subsequent reaction as a prosthetic group) are also produced. Sulfite is next converted to pyruvic acid by the process already described.

Pathway: Sulfur Metabolism (Methanesulfonate) (SMP0442789)